Pentose phosphate pathway in an organism or community that the file does not name
Subsystem of SRR9222417.asm1 (Gibbons-Lab/2021_microbiome_course_data), a genome-scale metabolic model of an organism or community that the file does not name. It holds 14 reactions and 16 genes.
The model file names no subsystems; reactions are grouped by the subsystem or pathway that their identifiers have in BiGG, VMH, KEGG or MetaCyc, so a group may be only a fragment of its pathway.

reaction | equation | compartment | EC | gene rule | PMID
Glucose 6-phosphate dehydrogenase | D-Glucose 6-phosphate + NADP+ <-> 6-phospho-D-glucono-1,5-lactone + H+ + NADPH | cytosol | 1.1.1.363, 1.1.1.49 | - | -
6-phosphogluconolactonase | 6-phospho-D-glucono-1,5-lactone + H2O -> 6-Phospho-D-gluconate + H+ | cytosol | 3.1.1.31 | k141_91_200 | -
6-phosphogluconate dehydratase | 6-Phospho-D-gluconate -> 2-Dehydro-3-deoxy-D-gluconate 6-phosphate + H2O | cytosol | 4.2.1.12 | k141_62_107 | -
2-dehydro-3-deoxy-phosphogluconate aldolase | 2-Dehydro-3-deoxy-D-gluconate 6-phosphate -> Glyceraldehyde 3-phosphate + Pyruvate | cytosol | 4.1.2.14, 4.1.2.55 | k141_16_123 or k141_16_40 | -
Transketolase | Alpha-D-Ribose 5-phosphate + D-Xylulose 5-phosphate <-> Glyceraldehyde 3-phosphate + Sedoheptulose 7-phosphate | cytosol | 2.2.1.1 | k141_0_68 | -
Transketolase | D-Erythrose 4-phosphate + D-Xylulose 5-phosphate <-> D-Fructose 6-phosphate + Glyceraldehyde 3-phosphate | cytosol | 2.2.1.1 | k141_0_68 | -
Phosphofructokinase (s7p) | ATP + Sedoheptulose 7-phosphate -> ADP + H+ + Sedoheptulose 1,7-bisphosphate | cytosol | 2.7.1.11 | k141_12_11 | -
Sedoheptulose 1,7-bisphosphate D-glyceraldehyde-3-phosphate-lyase | Sedoheptulose 1,7-bisphosphate <-> Dihydroxyacetone phosphate + D-Erythrose 4-phosphate | cytosol | 4.1.2.13 | k141_75_16 or k141_8_138 | -
Sedoheptulose-bisphosphatase | H2O + Sedoheptulose 1,7-bisphosphate -> Phosphate + Sedoheptulose 7-phosphate | cytosol | 3.1.3.11, 3.1.3.37 | k141_19_36 or k141_91_3 | -
Phosphogluconate dehydrogenase | 6-Phospho-D-gluconate + NADP+ -> CO2 + NADPH + D-Ribulose 5-phosphate | cytosol | 1.1.1.351, 1.1.1.44 | k141_12_27 | -
Ribulose 5-phosphate 3-epimerase | D-Ribulose 5-phosphate <-> D-Xylulose 5-phosphate | cytosol | 5.1.3.1 | k141_83_136 | -
Ribose-5-phosphate isomerase | Alpha-D-Ribose 5-phosphate <-> D-Ribulose 5-phosphate | cytosol | 5.3.1.6 | k141_76_63 or k141_91_155 | -
Glucose 6 phosphate isomerase | D-Glucose 6-phosphate <-> Beta D glucose 6 phosphate | cytosol | 5.1.3.15, 5.3.1.9 | k141_79_22 | -
PPM2_2 | 2-deoxy-alpha-D-ribose 1-phosphate -> 2-Deoxy-D-ribose 5-phosphate + 2 H+ | cytosol | - | k141_35_54 | -